AGORA 1.03 Ochrobactrum anthropi ATCC 49188: Galactose metabolism
Organism: Ochrobactrum anthropi ATCC 49188
7 reactions and 11 genes.

1. galactonate dehydratase, EC 4.2.1.140, 4.2.1.6
   D-Galactonate → 2-Dehydro-3-deoxy-D-galactonate + H2O  (cytosol)
   Genes: g.1468.peg.11 or g.1468.peg.11

2. 2-dehydro-3-deoxygalactonokinase, EC 2.7.1.178, 2.7.1.58
   2-Dehydro-3-deoxy-D-galactonate + ATP → 2-Dehydro-3-deoxy-D-galactonate 6-phosphate + ADP + H+  (cytosol)
   Genes: g.1468.peg.918

3. 2-dehydro-3-deoxy-6-phosphogalactonate aldolase, EC 4.1.2.21, 4.1.2.55
   2-Dehydro-3-deoxy-D-galactonate 6-phosphate ⇌ Glyceraldehyde 3-phosphate + pyruvate  (cytosol)
   Genes: g.1468.peg.746 or g.1468.peg.1688

4. Galactokinase
   ATP + D-Galactose → ADP + (2R,3R,4S,5R,6R)-3,4,5-trihydroxy-6-(hydroxymethyl)oxan-2-yl phosphate + H+  (cytosol)

5. UDPglucose-Hexose-1-Phosphate Uridylyltransferase, EC 2.7.7.12
   (2R,3R,4S,5R,6R)-3,4,5-trihydroxy-6-(hydroxymethyl)oxan-2-yl phosphate + UDPglucose ⇌ D-Glucose 1-phosphate + UDP-D-galactose(2-)  (cytosol)

6. UTP-Glucose-1-Phosphate Uridylyltransferase
   D-Glucose 1-phosphate + H+ + UTP ⇌ Diphosphate + UDPglucose  (cytosol)
   Genes: g.1468.peg.3391

7. UDPglucose 4-Epimerase, EC 5.1.3.2
   UDPglucose ⇌ UDP-D-galactose(2-)  (cytosol)
   Genes: g.1468.peg.2075 or g.1468.peg.1152 or g.1468.peg.1937 or g.1468.peg.2695 or g.1468.peg.2294 or g.1468.peg.3519

Genes: g.1468.peg.918, g.1468.peg.746, g.1468.peg.1688, g.1468.peg.11, g.1468.peg.3391, g.1468.peg.2075, g.1468.peg.1152, g.1468.peg.1937, g.1468.peg.2695, g.1468.peg.2294, g.1468.peg.3519